One subsystem of CP032419 (sDiegoMart/coralme), a genome-scale metabolic model of an organism or community that the file does not name: 17 reactions and 48 genes.
The model file names no subsystems; reactions are grouped by the subsystem or pathway that their identifiers have in BiGG, VMH, KEGG or MetaCyc, so a group may be only a fragment of its pathway.

reaction | equation | compartment | EC | gene rule | PMID
ATP synthase (four protons for one ATP) (periplasm) | ADP [cytosol] + Phosphate [cytosol] + 4 H+ [periplasm] -> ATP [cytosol] + H2O [cytosol] + 3 H+ [cytosol] | several | 3.6.3.14 | G_PA14_73260 and G_PA14_73310 and G_PA14_73230 and G_PA14_73240 and G_PA14_73300 and G_PA14_73290 and G_PA14_73250 and G_PA14_73280 and G_PA14_73320 | -
Ubiquinol   cytochrome c reductase | 2 H+ [cytosol] + Ubiquinol-8 [cytosol] + 2 Ferricytochrome c [cytosol] -> 2 H+ [periplasm] + Ubiquinone-8 [cytosol] + 2 Ferrocytochrome c [cytosol] | several | 1.10.2.2 | G_PA14_57570 and G_PA14_57560 and G_PA14_57540 | -
Glycerol-3-phosphate dehydrogenase (ubiquinone-8) | Glycerol 3-phosphate + Ubiquinone-8 -> Dihydroxyacetone phosphate + Ubiquinol-8 | cytosol | 1.1.5.3 | G_PA14_24950 or G_PA14_17930 | -
Glucose dehydrogenase (ubiquinone-8 as acceptor) (periplasm) | H2O [periplasm] + Ubiquinone-8 [cytosol] + D-Glucose [periplasm] -> H+ [periplasm] + Ubiquinol-8 [cytosol] + D-Gluconate [periplasm] | several | 1.1.5.2 | G_PA14_34970 | -
L-Lactate dehydrogenase (ubiquinone) | L-Lactate + Ubiquinone-8 -> Pyruvate + Ubiquinol-8 | cytosol | 1.1.2.3 | G_PA14_63090 | -
NADH dehydrogenase (ubiquinone-8 & 3 protons) (periplasm) | 4 H+ [cytosol] + NADH [cytosol] + Ubiquinone-8 [cytosol] -> NAD+ [cytosol] + 3 H+ [periplasm] + Ubiquinol-8 [cytosol] | several | 1.6.5.3 | G_PA14_30020 and G_PA14_30010 and G_PA14_29990 and G_PA14_29980 and G_PA14_29970 and G_PA14_29940 and G_PA14_29930 and G_PA14_29920 and G_PA14_29900 and G_PA14_29890 and G_PA14_29880 and G_PA14_29860 and G_PA14_29850 | -
NADH dehydrogenase (ubiquinone-8 ) | H+ + NADH + Ubiquinone-8 -> NAD+ + Ubiquinol-8 | cytosol | 1.6.5.2, 1.6.99.3 | G_PA14_58870 or G_PA14_65760 | -
NADPH Quinone Reductase (Ubiquinone-8) | H+ + NADPH + Ubiquinone-8 -> NADP+ + Ubiquinol-8 | cytosol | 1.6.5.2, 1.6.5.5 | G_PA14_00250 or G_PA14_65760 | -
NAD transhydrogenase | NAD+ + NADPH -> NADH + NADP+ | cytosol | 1.6.1.1, 1.6.1.2, 1.6.1.3 | G_PA14_25390 | -
NAD(P) transhydrogenase (periplasm) | NADH [cytosol] + NADP+ [cytosol] + 2 H+ [periplasm] -> 2 H+ [cytosol] + NAD+ [cytosol] + NADPH [cytosol] | several | 1.6.1.1, 1.6.1.2 | G_PA14_02470 and G_PA14_02450 and G_PA14_02460 | -
Thioredoxin reductase (NADPH) | H+ + NADPH + Oxidized thioredoxin -> NADP+ + Reduced thioredoxin | cytosol | 1.6.4.5, 1.8.1.9 | (G_PA14_69200 and G_PA14_53290) or (G_PA14_30280 and G_PA14_69200) | -
Formate dehydrogenase (quinone-8) (periplasm) | 2 H+ [cytosol] + Ubiquinone-8 [cytosol] + Formate [periplasm] -> H+ [periplasm] + CO2 [periplasm] + Ubiquinol-8 [cytosol] | several | 1.2.1.2 | G_PA14_63580 and G_PA14_63605 and G_PA14_63570 | -
Succinate dehydrogenase (irreversible) | Succinate + Ubiquinone-8 -> Fumarate + Ubiquinol-8 | cytosol | 1.3.5.1, 1.3.5.4 | G_PA14_44020 and G_PA14_44030 and G_PA14_44050 and G_PA14_44060 | -
Succinate dehydrogenase (irreversible) | Succinate + Ubiquinone-9 -> Fumarate + Ubiquinol-9 | cytosol | 1.3.5.1, 1.3.5.4 | G_PA14_44020 and G_PA14_44030 and G_PA14_44050 and G_PA14_44060 | -
Nitrite Reductase (NADH) | 5 H+ + 3 NADH + Nitrite -> 2 H2O + Ammonium + 3 NAD+ | cytosol | 1.7.1.15, 1.7.1.4 | G_PA14_41530 and G_PA14_41540 | -
Glucose dehydrogenase (ubiquinone-8 as acceptor) (periplasm) | H2O [periplasm] + D-Glucose [periplasm] + Ubiquinone-9 [cytosol] -> H+ [periplasm] + D-Gluconate [periplasm] + Ubiquinol-9 [cytosol] | several | 1.1.5.2 | G_PA14_34970 | -
Formate dehydrogenase (quinone-8) (periplasm) | 2 H+ [cytosol] + Formate [periplasm] + Ubiquinone-9 [cytosol] -> H+ [periplasm] + CO2 [periplasm] + Ubiquinol-9 [cytosol] | several | 1.2.1.2 | G_PA14_63580 and G_PA14_63605 and G_PA14_63570 | -

Genes: G_PA14_73260, G_PA14_73310, G_PA14_73230, G_PA14_73240, G_PA14_73300, G_PA14_73290, G_PA14_73250, G_PA14_73280, G_PA14_73320, G_PA14_57570, G_PA14_57560, G_PA14_57540, G_PA14_24950, G_PA14_17930, G_PA14_34970, G_PA14_63090, G_PA14_30020, G_PA14_30010, G_PA14_29990, G_PA14_29980, G_PA14_29970, G_PA14_29940, G_PA14_29930, G_PA14_29920, G_PA14_29900, G_PA14_29890, G_PA14_29880, G_PA14_29860, G_PA14_29850, G_PA14_58870, G_PA14_65760, G_PA14_00250, G_PA14_25390, G_PA14_02470, G_PA14_02450, G_PA14_02460, G_PA14_69200, G_PA14_53290, G_PA14_30280, G_PA14_63580, G_PA14_63605, G_PA14_63570, G_PA14_44020, G_PA14_44030, G_PA14_44050, G_PA14_44060, G_PA14_41530, G_PA14_41540

Subsystem: Oxidative Phosphorylation